EMBL GEMs Helicobacter macacae MIT 99 5501: Riboflavin metabolism
Organism: Helicobacter macacae MIT 99 5501
3 reactions and 3 genes.
The model file names no subsystems; reactions are grouped by the subsystem or pathway that their identifiers have in BiGG, VMH, KEGG or MetaCyc, so a group may be only a fragment of its pathway.

reaction | equation | compartment | EC | gene rule | PMID
ACP1_FMN: ACP1 FMN | FMN + H2O => Phosphate + Riboflavin | cytosol | 3.1.3.2 | WP_023927853.1 | -
GTPCII: GTP cyclohydrolase II | GTP + 3 H2O => Formate + 2 H+ + Diphosphate + 2 5 Diamino 6 hydroxy 4 5 phosphoribosylamino pyrimidine | cytosol | - | WP_023927877.1 | -
DHPPDA: Diaminohydroxyphosphoribosylaminopyrimidine deaminase | H+ + H2O + 2 5 Diamino 6 hydroxy 4 5 phosphoribosylamino pyrimidine => 5-Amino-6-(5'-phosphoribosylamino)uracil + Ammonium | cytosol | - | WP_023926739.1 | -

Genes: WP_023927853.1, WP_023926739.1, WP_023927877.1